Cardiolipin Biosynthesis CL(20:4(5Z,8Z,11Z,14Z)/14:0/18:2(9Z,12Z)/16:0) (SMP0672397)

Organism: Rattus norvegicus
Category: Metabolite Pathway / Metabolic
Propagated by homology from SMP0229230

Description:
Cardiolipin (CL) is an important component of the inner mitochondrial membrane where it constitutes about 20% of the total lipid composition. It is essential for the optimal function of numerous enzymes that are involved in mitochondrial energy metabolism (Wikipedia). Cardiolipin biosynthesis occurs mainly in the mitochondria, but there also exists an alternative synthesis route for CDP-diacylglycerol that takes place in the endoplasmic reticulum. This second route may supplement this pathway. All membrane-localized enzymes are coloured dark green in the image. First, dihydroxyacetone phosphate (or glycerone phosphate) from glycolysis is used by the cytosolic enzyme glycerol-3-phosphate dehydrogenase [NAD(+)] to synthesize sn-glycerol 3-phosphate. Second, the mitochondrial outer membrane enzyme glycerol-3-phosphate acyltransferase esterifies an acyl-group to the sn-1 position of sn-glycerol 3-phosphate to form 1-acyl-sn-glycerol 3-phosphate (lysophosphatidic acid or LPA). Third, the enzyme 1-acyl-sn-glycerol-3-phosphate acyltransferase converts LPA into phosphatidic acid (PA or 1,2-diacyl-sn-glycerol 3-phosphate) by esterifying an acyl-group to the sn-2 position of the glycerol backbone. PA is then transferred to the inner mitochondrial membrane to continue cardiolipin synthesis. Fourth, magnesium-dependent phosphatidate cytidylyltransferase catalyzes the conversion of PA into CDP-diacylglycerol. Fifth, CDP-diacylglycerol--glycerol-3-phosphate 3-phosphatidyltransferase synthesizes phosphatidylglycerophosphate (PGP). Sixth, phosphatidylglycerophosphatase and protein-tyrosine phosphatase dephosphorylates PGP to form phosphatidylglycerol (PG). Last, cardiolipin synthase catalyzes the synthesis of cardiolipin by transferring a phosphatidyl group from a second CDP-diacylglycerol to PG. It requires a divalent metal cation cofactor.

References:
PMID 15057822, PMID 22673903, PMID 15489334, PMID 15632090